mRNA surveillance pathway - Methanosarcina mazei Tuc01
KEGG pathway mmaz03015
Organism: Methanosarcina mazei Tuc01 (Prokaryotes > Archaea > Methanobacteriota > Methanosarcina)
Genes are placed on KEGG's reference pathway by orthology. The organism may not use every step.
Only part of this genome's gene assignments is listed here.
Class: Genetic Information Processing > Translation

Genes
* MmTuc01_1394: Eukaryotic peptide chain release factor subunit 1 [K03265]
